De Novo Triacylglycerol Biosynthesis TG(i-22:0/14:0/a-17:0) (SMP0111528, PW112571)

Organism: Bos taurus
Category: Metabolic

Summary:
A triglyceride (TG, triacylglycerol, TAG, or triacylglyceride) is an ester derived from glycerol and three fatty acids. Triglycerides are the main constituents of body fat in humans and other animals, as well as vegetable fat. They are also present in the blood to enable the bidirectional transference of adipose fat and blood glucose from the liver, and are a major component of human skin oils (Wikipedia). De novo biosynthesis of triglycerides is also known as the phosphatidic acid pathway, and it is mainly associated with the liver and adipose tissue. All membrane-localized enzymes are coloured dark green in the image. First, dihydroxyacetone phosphate (or glycerone phosphate) from glycolysis is used by the cytosolic enzyme glycerol-3-phosphate dehydrogenase [NAD(+)] to synthesize sn-glycerol 3-phosphate. Second, the mitochondrial outer membrane enzyme glycerol-3-phosphate acyltransferase esterifies an acyl-group to the sn-1 position of sn-glycerol 3-phosphate to form 1-acyl-sn-glycerol 3-phosphate (lysophosphatidic acid or LPA). The next three steps are localized to the endoplasmic reticulum membrane. The enzyme 1-acyl-sn-glycerol-3-phosphate acyltransferase converts LPA into phosphatidic acid (1,2-diacyl-sn-glycerol 3-phosphate) by esterifying an acyl-group to the sn-2 position of the glycerol backbone. Next, magnesium-dependent phosphatidate phosphatase catalyzes the conversion of phosphatidic acid into diacylglycerol. Last, the enzyme diacylglycerol O-acyltransferase synthesizes triacylglycerol from diacylglycerol and a fatty acyl-CoA.

Reactions and transport:
1. NADH + Dihydroxyacetone phosphate + Hydrogen Ion => NAD + Glycerol 3-phosphate; enzyme: Glycerol-3-phosphate dehydrogenase [NAD(+)], cytoplasmic (GPD1)
2. Isodocosanoyl-CoA + Glycerol 3-phosphate => Coenzyme A + LPA(i-22:0/0:0); enzyme: Dihydroxyacetone phosphate acyltransferase (GNPAT)
3. Transport: LPA(i-22:0/0:0) [Mitochondrial Outer Membrane] => LPA(i-22:0/0:0) [Endoplasmic Reticulum Membrane]
4. LPA(i-22:0/0:0) + Tetradecanoyl-CoA => Coenzyme A + PA(i-22:0/14:0); enzyme: 1-acyl-sn-glycerol-3-phosphate acyltransferase alpha (AGPAT1)
5. PA(i-22:0/14:0) + Water => DG(i-22:0/14:0/0:0) + Phosphate; enzyme: Lipin 1 (LPIN1)
6. DG(i-22:0/14:0/0:0) + Anteisoheptadecanoyl-CoA => Coenzyme A + TG(i-22:0/14:0/a-17:0); enzyme: Diacylglycerol O-acyltransferase 1 (DGAT1)

Linked pathways:
Glycolysis via Dihydroxyacetone phosphate

Proteins:
Glycerol-3-phosphate dehydrogenase [NAD(+)], cytoplasmic (GPD1, Q5EA88); Dihydroxyacetone phosphate acyltransferase (GNPAT, A4IF87); Lipin 1 (LPIN1, E1BPE8); Diacylglycerol O-acyltransferase 1 (DGAT1, Q8MK44); 1-acyl-sn-glycerol-3-phosphate acyltransferase alpha (AGPAT1, Q95JH2)

Metabolites:
Anteisoheptadecanoyl-CoA; Coenzyme A; DG(i-22:0/14:0/0:0); Dihydroxyacetone phosphate; Glycerol 3-phosphate; Hydrogen Ion; Isodocosanoyl-CoA; LPA(i-22:0/0:0); NAD; NADH; PA(i-22:0/14:0); Phosphate; TG(i-22:0/14:0/a-17:0); Tetradecanoyl-CoA; Water